# Cardiolipin Biosynthesis CL(i-12:0/i-13:0/16:0/16:0) (SMP0380801)

Organism: Homo sapiens
Category: Metabolite Pathway / Metabolic

## Description
Cardiolipin (CL) is an important component of the inner mitochondrial membrane where it constitutes about 20% of the total lipid composition. It is essential for the optimal function of numerous enzymes that are involved in mitochondrial energy metabolism (Wikipedia). Cardiolipin biosynthesis occurs mainly in the mitochondria, but there also exists an alternative synthesis route for CDP-diacylglycerol that takes place in the endoplasmic reticulum. This second route may supplement this pathway. All membrane-localized enzymes are coloured dark green in the image. First, dihydroxyacetone phosphate (or glycerone phosphate) from glycolysis is used by the cytosolic enzyme glycerol-3-phosphate dehydrogenase [NAD(+)] to synthesize sn-glycerol 3-phosphate. Second, the mitochondrial outer membrane enzyme glycerol-3-phosphate acyltransferase esterifies an acyl-group to the sn-1 position of sn-glycerol 3-phosphate to form 1-acyl-sn-glycerol 3-phosphate (lysophosphatidic acid or LPA). Third, the enzyme 1-acyl-sn-glycerol-3-phosphate acyltransferase converts LPA into phosphatidic acid (PA or 1,2-diacyl-sn-glycerol 3-phosphate) by esterifying an acyl-group to the sn-2 position of the glycerol backbone. PA is then transferred to the inner mitochondrial membrane to continue cardiolipin synthesis. Fourth, magnesium-dependent phosphatidate cytidylyltransferase catalyzes the conversion of PA into CDP-diacylglycerol. Fifth, CDP-diacylglycerol--glycerol-3-phosphate 3-phosphatidyltransferase synthesizes phosphatidylglycerophosphate (PGP). Sixth, phosphatidylglycerophosphatase and protein-tyrosine phosphatase dephosphorylates PGP to form phosphatidylglycerol (PG). Last, cardiolipin synthase catalyzes the synthesis of cardiolipin by transferring a phosphatidyl group from a second CDP-diacylglycerol to PG. It requires a divalent metal cation cofactor.

## Proteins
Glycerol-3-phosphate dehydrogenase [NAD(+)], cytoplasmic (GPD1, P21695); 1-Acyl-sn-glycerol-3-phosphate acyltransferase epsilon (AGPAT5, Q9NUQ2); Phosphatidate cytidylyltransferase 2 (CDS2, O95674); CDP-diacylglycerol--glycerol-3-phosphate 3-phosphatidyltransferase, mitochondrial (PGS1, Q32NB8); Phosphatidylglycerophosphatase and protein-tyrosine phosphatase 1 (PTPMT1, Q8WUK0); Cardiolipin synthase (CRLS1, Q9UJA2); Glycerol-3-phosphate acyltransferase

## Genes in the diagram
GPAM

## Metabolites
CDP-DG(16:0/16:0); CDP-DG(i-12:0/i-13:0); Coenzyme A; Cytidine monophosphate; Cytidine triphosphate; Dihydroxyacetone phosphate; Glycerol 3-phosphate; Hydrogen Ion; Isododecanoyl-CoA; Isotridecanoyl-CoA; LysoPA(i-12:0/0:0); NAD; NADH; PA(i-12:0/i-13:0); PG(16:0/16:0); PGP(i-12:0/i-13:0); Phosphate; Pyrophosphate; Water

## Reactions among these elements
1. Dihydroxyacetone phosphate + NADH => Glycerol 3-phosphate + NAD; catalyst: Glycerol-3-phosphate dehydrogenase [NAD(+)], cytoplasmic (GPD1)
2. Isododecanoyl-CoA + Glycerol 3-phosphate => Coenzyme A + LysoPA(i-12:0/0:0); catalyst: Glycerol-3-phosphate acyltransferase (GPAM)
3. LysoPA(i-12:0/0:0) + Isotridecanoyl-CoA => PA(i-12:0/i-13:0) + Coenzyme A; catalyst: 1-Acyl-sn-glycerol-3-phosphate acyltransferase epsilon (AGPAT5)
4. Cytidine triphosphate + PA(i-12:0/i-13:0) => Pyrophosphate + CDP-DG(i-12:0/i-13:0); catalyst: Phosphatidate cytidylyltransferase 2 (CDS2)
5. CDP-DG(i-12:0/i-13:0) + Glycerol 3-phosphate => PGP(i-12:0/i-13:0) + Cytidine monophosphate; catalyst: CDP-diacylglycerol--glycerol-3-phosphate 3-phosphatidyltransferase, mitochondrial (PGS1)

## References
PMID 16678169, PMID 21173190, PMID 22409430, PMID 16460752, PMID 24549054, PMID 7772607, PMID 14702039, PMID 17974005